A KEGG organism pathway
Organism: Erythrobacter sp. SDW2 (Prokaryotes > Bacteria > Alphaproteobacteria > Erythrobacter)
Derived from the reference map by orthology, which does not show that the pathway is active here.

## Reaction sequence 1
Step 1: Oxaloacetate => Phosphoenolpyruvate. ATP + Oxaloacetate <=> ADP + Phosphoenolpyruvate + CO2 (R00341, EC 4.1.1.49). Catalysed by phosphoenolpyruvate carboxykinase (ATP): LY632_12055.
Step 2: Phosphoenolpyruvate <=> 2-Phospho-D-glycerate. 2-Phospho-D-glycerate <=> Phosphoenolpyruvate + H2O (R00658, EC 4.2.1.11). Catalysed by enolase 1/2/3: eno (LY632_09015).
Step 3: 2-Phospho-D-glycerate <=> 3-Phospho-D-glycerate (R01518, EC 5.4.2.11). Catalysed by 2,3-bisphosphoglycerate-dependent phosphoglycerate mutase: gpmA (LY632_03180).
Step 4: 3-Phospho-D-glycerate <=> 3-Phospho-D-glyceroyl phosphate. ATP + 3-Phospho-D-glycerate <=> ADP + 3-Phospho-D-glyceroyl phosphate (R01512, EC 2.7.2.3). Catalysed by phosphoglycerate kinase: LY632_09540.
Step 5: 3-Phospho-D-glyceroyl phosphate <=> D-Glyceraldehyde 3-phosphate. D-Glyceraldehyde 3-phosphate + Orthophosphate + NAD+ <=> 3-Phospho-D-glyceroyl phosphate + NADH + H+ (R01061, EC 1.2.1.12). Catalysed by glyceraldehyde 3-phosphate dehydrogenase (phosphorylating): gap (LY632_09545).
Step 6: D-Glyceraldehyde 3-phosphate <=> Glycerone phosphate (R01015, EC 5.3.1.1). Catalysed by triosephosphate isomerase (TIM): tpiA (LY632_08310).
Step 7: Glycerone phosphate + D-Glyceraldehyde 3-phosphate <=> D-Fructose 1,6-bisphosphate. D-Fructose 1,6-bisphosphate <=> Glycerone phosphate + D-Glyceraldehyde 3-phosphate (R01068, EC 4.1.2.13). Catalysed by fructose-bisphosphate aldolase, class I: LY632_09525.
Step 8: D-Fructose 1,6-bisphosphate => D-Fructose 6-phosphate. D-Fructose 1,6-bisphosphate + H2O <=> D-Fructose 6-phosphate + Orthophosphate (R00762, EC 3.1.3.11). Catalysed by fructose-1,6-bisphosphatase II / sedoheptulose-1,7-bisphosphatase: glpX (LY632_03365).

## Reaction sequence 2
Step 1: Pyruvate + Thiamin diphosphate => 2-(alpha-Hydroxyethyl)thiamine diphosphate. Pyruvate + Thiamin diphosphate <=> 2-(alpha-Hydroxyethyl)thiamine diphosphate + CO2 (R00014, EC 1.2.4.1). Catalysed by pyruvate dehydrogenase E1 component subunit alpha: pdhA (LY632_08385); pyruvate dehydrogenase E1 component subunit beta: LY632_08390.
Step 2: 2-(alpha-Hydroxyethyl)thiamine diphosphate + Enzyme N6-(lipoyl)lysine <=> [Dihydrolipoyllysine-residue acetyltransferase] S-acetyldihydrolipoyllysine + Thiamin diphosphate (R03270, EC 1.2.4.1). Catalysed by pyruvate dehydrogenase E1 component subunit alpha: pdhA; pyruvate dehydrogenase E1 component subunit beta: LY632_08390.
Step 3: [Dihydrolipoyllysine-residue acetyltransferase] S-acetyldihydrolipoyllysine <=> Acetyl-CoA + Enzyme N6-(dihydrolipoyl)lysine. Acetyl-CoA + Enzyme N6-(dihydrolipoyl)lysine <=> CoA + [Dihydrolipoyllysine-residue acetyltransferase] S-acetyldihydrolipoyllysine (R02569, EC 2.3.1.12). Catalysed by pyruvate dehydrogenase E2 component (dihydrolipoyllysine-residue acetyltransferase): LY632_08625.
Alternative to steps 1-3: Pyruvate => Acetyl-CoA. Pyruvate + CoA + NAD+ <=> Acetyl-CoA + CO2 + NADH + H+ (R00209, EC 1.2.1.104). Catalysed by pyruvate dehydrogenase E1 component subunit alpha: pdhA; pyruvate dehydrogenase E1 component subunit beta: LY632_08390; dihydrolipoyl dehydrogenase: lpdA (LY632_06810), lpdA (LY632_08615); pyruvate dehydrogenase E2 component (dihydrolipoyllysine-residue acetyltransferase): LY632_08625. Alternatively: 2 Reduced ferredoxin + Acetyl-CoA + CO2 + 2 H+ <=> 2 Oxidized ferredoxin + Pyruvate + CoA (R01196, EC 1.2.7.11). Catalysed by 2-oxoglutarate/2-oxoacid ferredoxin oxidoreductase subunit alpha: LY632_07735; 2-oxoglutarate/2-oxoacid ferredoxin oxidoreductase subunit beta: LY632_07740.
Step 4: Enzyme N6-(dihydrolipoyl)lysine <=> Enzyme N6-(lipoyl)lysine. Enzyme N6-(dihydrolipoyl)lysine + NAD+ <=> Enzyme N6-(lipoyl)lysine + NADH + H+ (R07618, EC 1.8.1.4). Catalysed by dihydrolipoyl dehydrogenase: lpdA.

## Reaction sequence 3 (genes listed for only part of it)
Step 1: alpha-D-Glucose => alpha-D-Glucose 6-phosphate. ATP + alpha-D-Glucose <=> ADP + alpha-D-Glucose 6-phosphate (R01786, EC 2.7.1.2). Catalysed by glucokinase: glk (LY632_13295).
Step 2: alpha-D-Glucose 6-phosphate <=> D-Fructose 6-phosphate (R13199, EC 5.3.1.9). Catalysed by glucose-6-phosphate isomerase: pgi (LY632_09930).
Step 3: D-Fructose 6-phosphate => D-Fructose 1,6-bisphosphate. Reaction R00756 or R05805. No gene is listed for this step.
Step 4: D-Fructose 1,6-bisphosphate <=> Glycerone phosphate + D-Glyceraldehyde 3-phosphate. Reaction R01068 (LY632_09525), as in step 7 of reaction sequence 1.
Step 5: Glycerone phosphate <=> D-Glyceraldehyde 3-phosphate. Reaction R01015 (tpiA), as in step 6 of reaction sequence 1.
Step 6: D-Glyceraldehyde 3-phosphate <=> 3-Phospho-D-glyceroyl phosphate. Reaction R01061 (gap), as in step 5 of reaction sequence 1.
Step 7: 3-Phospho-D-glyceroyl phosphate <=> 3-Phospho-D-glycerate. Reaction R01512 (LY632_09540), as in step 4 of reaction sequence 1.
Step 8: 3-Phospho-D-glycerate <=> 2-Phospho-D-glycerate. Reaction R01518 (gpmA), as in step 3 of reaction sequence 1.
Step 9: 2-Phospho-D-glycerate <=> Phosphoenolpyruvate. Reaction R00658 (eno), as in step 2 of reaction sequence 1.
Step 10: Phosphoenolpyruvate => Pyruvate. ATP + Pyruvate <=> ADP + Phosphoenolpyruvate (R00200, EC 2.7.1.40). Catalysed by pyruvate kinase: pyk (LY632_01200).

## Further reactions
alpha-D-Glucose <=> beta-D-Glucose (R01602, EC 5.1.3.3). Catalysed by aldose 1-epimerase: LY632_10185.
beta-D-Glucose => beta-D-Glucose 6-phosphate. ATP + beta-D-Glucose <=> ADP + beta-D-Glucose 6-phosphate (R01600, EC 2.7.1.2). Catalysed by glucokinase: glk.
alpha-D-Glucose 6-phosphate <=> beta-D-Glucose 6-phosphate (R02739, EC 5.3.1.9). Catalysed by glucose-6-phosphate isomerase: pgi.
alpha-D-Glucose 6-phosphate <=> beta-D-Fructose 6-phosphate (R02740, EC 5.3.1.9). Catalysed by glucose-6-phosphate isomerase: pgi.
Pyruvate <=> Phosphoenolpyruvate. ATP + Pyruvate + Orthophosphate <=> AMP + Phosphoenolpyruvate + Diphosphate (R00206, EC 2.7.9.1). Catalysed by pyruvate, orthophosphate dikinase: ppdK (LY632_08875).
Acetate => Acetyl-CoA. ATP + Acetate + CoA <=> AMP + Diphosphate + Acetyl-CoA (R00235, EC 6.2.1.1). Catalysed by acetyl-CoA synthetase: acs (LY632_10125).
Ethanol <=> Acetaldehyde. Ethanol + NADP+ <=> Acetaldehyde + NADPH + H+ (R00746, EC 1.1.1.2). Catalysed by alcohol dehydrogenase (NADP+): LY632_04575.
Ethanol <=> Acetaldehyde. Ethanol + NAD+ <=> Acetaldehyde + NADH + H+ (R00754, EC 1.1.1.1). Catalysed by S-(hydroxymethyl)glutathione dehydrogenase / alcohol dehydrogenase: LY632_04225, LY632_04960.

## Compounds on the reference map, across all species
Pyruvate; Acetyl-CoA; D-Glucose; Acetate; Oxaloacetate; Thiamin diphosphate; Phosphoenolpyruvate; Acetaldehyde; D-Fructose 6-phosphate; D-Glucose 1-phosphate; Glycerone phosphate; D-Glyceraldehyde 3-phosphate; (S)-Lactate; 3-Phospho-D-glycerate; beta-D-Glucose; 3-Phospho-D-glyceroyl phosphate; alpha-D-Glucose; D-Fructose 1,6-bisphosphate; Ethanol; 2-Phospho-D-glycerate; alpha-D-Glucose 6-phosphate; 2,3-Bisphospho-D-glycerate; beta-D-Glucose 6-phosphate; Salicin; 2-(alpha-Hydroxyethyl)thiamine diphosphate; Arbutin; Arbutin 6-phosphate; Salicin 6-phosphate; Enzyme N6-(lipoyl)lysine; Enzyme N6-(dihydrolipoyl)lysine; [Dihydrolipoyllysine-residue acetyltransferase] S-acetyldihydrolipoyllysine

The pathway described above: Glycolysis / Gluconeogenesis - Erythrobacter sp. SDW2
KEGG pathway erys00010
Class: Metabolism > Carbohydrate metabolism

Glycolysis is the process of converting glucose into pyruvate and generating small amounts of ATP (energy) and NADH (reducing power). It is a central pathway that produces important precursor metabolites: six-carbon compounds of glucose-6P and fructose-6P and three-carbon compounds of glycerone-P, glyceraldehyde-3P, glycerate-3P, phosphoenolpyruvate, and pyruvate. Acetyl-CoA, another important precursor metabolite, is produced by oxidative decarboxylation of pyruvate. When the enzyme genes of this pathway are examined in completely sequenced genomes, the reaction steps of three-carbon compounds from glycerone-P to pyruvate form a conserved core module, which is found in almost all organisms and which sometimes contains operon structures in bacterial genomes. Gluconeogenesis is a synthesis pathway of glucose from noncarbohydrate precursors. It is essentially a reversal of glycolysis with minor variations of alternative paths.

## Modules complete in this genome
Glycolysis, core module involving three-carbon compounds (M00002)
Gluconeogenesis, oxaloacetate => fructose-6P (M00003)
Pyruvate oxidation, pyruvate => acetyl-CoA (M00307)

## Related pathways
Citrate cycle (TCA cycle); Pentose phosphate pathway; Starch and sucrose metabolism; Pyruvate metabolism; Propanoate metabolism; Carbon fixation by Calvin cycle
